One subsystem of CONCOCT_32 (gzampieri/syntrophy), a genome-scale metabolic model of an organism or community that the file does not name: 6 reactions and 6 genes.
The model file names no subsystems; reactions are grouped by the subsystem or pathway that their identifiers have in BiGG, VMH, KEGG or MetaCyc, so a group may be only a fragment of its pathway.

1. oxalate:oxygen oxidoreductase, EC 1.2.3.4
   2 H+ + O2 + Oxalate => 2 CO2 + H2O2  (cytosol)
   Genes: CONCOCT_32__11897_63 and CONCOCT_32__contig1515_621

2. glycine synthase, EC 1.4.4.2
   NAD + Glycine + Tetrahydrofolate => CO2 + NADH + NH3 + 5-10-Methylenetetrahydrofolate  (cytosol)
   Genes: (CONCOCT_32__contig1515_112 and CONCOCT_32__contig1515_113) or CONCOCT_32__contig1515_115 or CONCOCT_32__contig91_112

3. (3S)-3-carboxy-3-hydroxypropanoyl-CoA glyoxylate-lyase (acetyl-CoA-forming), EC 4.1.3.24
   Malyl-CoA <=> Acetyl-CoA + Glyoxalate  (cytosol)

4. L-erythro-3-Methylmalyl-CoA glyoxylate-lyase (propanoyl-CoA-forming), EC 4.1.3.24
   H+ + Glyoxalate + Propionyl-CoA <=> L-erythro-3-Methylmalyl-CoA  (cytosol)

5. glycolaldehyde:NAD+ oxidoreductase, EC 1.2.1.21
   H2O + NAD + Glycolaldehyde <=> 2 H+ + NADH + Glycolate  (cytosol)

6. Glycolate:NAD+ oxidoreductase, EC 1.1.1.29
   NAD + Glycolate => H+ + NADH + Glyoxalate  (cytosol)

Subsystem: Glyoxylate and dicarboxylate metabolism